One subsystem of Methanothermobacter_A_sp_ (MetabioinfomicsLab/Sanguineti_2025_code), a genome-scale metabolic model of an organism or community that the file does not name: 5 reactions and 4 genes.

1. Acetoacetate:CoA ligase (AMP-forming), EC 6.2.1.16
   ATP + CoA + Acetoacetate -> H+ + PPi + AMP + Acetoacetyl-CoA  (cytosol)
   Genes: mca_mca_bin_63425_contig_128959_365_2260

2. L-arogenate:2-oxoglutarate aminotransferase, EC 2.6.1.57
   Oxaloacetate + Pretyrosine <-> L-Aspartate + Prephenate  (cytosol)
   Genes: mca_mca_bin_63425_contig_11474_1425_334 or mca_mca_bin_63425_contig_180027_3_1082

3. L-Phenylalanine:2-oxoglutarate aminotransferase, EC 2.6.1.1
   2-Oxoglutarate + L-Phenylalanine <-> L-Glutamate + Phenylpyruvate  (cytosol)
   Genes: mca_mca_bin_63425_contig_11474_1425_334 or mca_mca_bin_63425_contig_180027_48_1082

4. L-Tyrosine:2-oxoglutarate aminotransferase, EC 2.6.1.1
   2-Oxoglutarate + L-Tyrosine <-> L-Glutamate + p-hydroxyphenylpyruvate  (cytosol)
   Genes: mca_mca_bin_63425_contig_11474_1425_334 or mca_mca_bin_63425_contig_180027_48_1082

5. 2-keto-4-methylthiobutyrate transamination, EC 2.6.1.57
   L-Glutamate + 4-methylthio 2-oxobutyrate <-> L-Methionine + 2-Oxoglutarate  (cytosol)
   Genes: mca_mca_bin_63425_contig_11474_1425_334 or mca_mca_bin_63425_contig_180027_3_1082

Genes: mca_mca_bin_63425_contig_11474_1425_334, mca_mca_bin_63425_contig_180027_48_1082, mca_mca_bin_63425_contig_128959_365_2260, mca_mca_bin_63425_contig_180027_3_1082

Subsystem: seed.pwy300